One subsystem of 39485.0 (lanl/friendlyNets), a genome-scale metabolic model of Lachnospira eligens: 3 reactions and 3 genes.
The model file names no subsystems; reactions are grouped by the subsystem or pathway that their identifiers have in BiGG, VMH, KEGG or MetaCyc, so a group may be only a fragment of its pathway.

reaction | equation | compartment | EC | gene rule | PMID
UDP-N-acetylmuramate:L-alanine ligase (ADP-forming) | UDP-MurNAc + ATP + L-Alanine => UDP-N-acetylmuramoyl-L-alanine + ADP + Phosphate + H+ | cytosol | 6.3.2.8 | UEA98071.1 | -
UDP-N-acetylmuramoyl-L-alanine:D-glutamate ligase(ADP-forming) | D-Glutamate + ATP + UDP-N-acetylmuramoyl-L-alanine => ADP + Phosphate + H+ + UDP-N-acetylmuramoyl-L-alanyl-D-glutamate | cytosol | 6.3.2.9 | UEA97296.1 | -
glutamate racemase | L-Glutamate <=> D-Glutamate | cytosol | 5.1.1.3 | UEA98641.1 | -

Subsystem: D-Glutamine and D-glutamate metabolism